Glycine, serine and threonine metabolism in Streptococcus uberis
Subsystem of 1349.244 (emmamglass/PATHGENN), a genome-scale metabolic model of Streptococcus uberis. It holds 13 reactions and 18 genes.
The model file names no subsystems; reactions are grouped by the subsystem or pathway that their identifiers have in BiGG, VMH, KEGG or MetaCyc, so a group may be only a fragment of its pathway.
The model names genes by KEGG entries, such as sub:SUB0316. These are probably homologs, not this organism's own genes.

1. Aspartate Kinase (rxn27724_c), EC 2.7.2.4
   ATP + L-Aspartate ⇌ 4-Phospho-L-aspartate + ADP  (cytosol)
   Genes: sub:SUB0316

2. Aspartate-Semialdehyde Dehydrogenase (rxn33374_c), EC 1.2.1.11
   NADPH + H+ + 4-Phospho-L-aspartate ⇌ NADP + Phosphate + L-Aspartate4-semialdehyde  (cytosol)
   Genes: kci:CKCE_0405 or sub:SUB0939

3. Homoserine Dehydrogenase (rxn27933_c), EC 1.1.1.3
   L-Homoserine + NAD ⇌ L-Aspartate4-semialdehyde + NADH + H+  (cytosol)
   Genes: sub:SUB0810

4. Homoserine Dehydrogenase (rxn27932_c), EC 1.1.1.3
   NADP + L-Homoserine ⇌ NADPH + H+ + L-Aspartate4-semialdehyde  (cytosol)
   Genes: sub:SUB0810

5. 3Php Transaminase (rxn20630_c), EC 2.6.1.52
   2-Oxoglutarate + phosphoserine ⇌ L-Glutamate + 3-Phosphonooxypyruvate  (cytosol)
   Genes: sub:SUB0445

6. Phosphoglycerate Dehydrogenase (rxn31801_c), EC 1.1.1.95
   NAD + 3-Phosphoglycerate ⇌ NADH + H+ + 3-Phosphonooxypyruvate  (cytosol)
   Genes: sub:SUB0447

7. R09800 (rxn16641_c), EC 3.5.4.44
   Ectoine + H2O ⇌ (2S)-2-acetamido-4-aminobutanoate  (cytosol)
   Genes: gtn:GTNG_2272

8. L-O-Phosphoserine phosphohydrolase (rxn30983_c), EC 3.1.3.3
   H2O + phosphoserine → L-Serine + Phosphate  (cytosol)
   Genes: obj:EIO64_02585 or tit:Thit_1141 or apo:Arcpr_1465 or sub:SUB0651

9. L-Serine Ammonia-Lyase (rxn32961_c), EC 4.2.1.13, 4.3.1.17, 4.3.1.19
   L-Serine → NH3 + Pyruvate  (cytosol)
   Genes: sub:SUB1848 or sub:SUB1849

10. 5,10-Methylenetetrahydrofolate:glycine hydroxymethyltransferase (rxn38130_c), EC 2.1.2.1
   L-Serine + Tetrahydrofolate ⇌ 5-10-Methylenetetrahydrofolate + H2O + Glycine  (cytosol)
   Genes: sub:SUB0874 or rto:RTO_23720

11. ATP:L-homoserine O-phosphotransferase (rxn38153_c), EC 2.7.1.39
   ATP + L-Homoserine → O-Phospho-L-homoserine + ADP + H+  (cytosol)
   Genes: sub:SUB0811

12. O-Phospho-L-homoserine phospho-lyase (adding water) (rxn31088_c), EC 4.2.3.1, 4.2.99.2
   H2O + O-Phospho-L-homoserine → L-Threonine + Phosphate  (cytosol)
   Genes: sub:SUB0065

13. dihydrolipoylprotein:NAD+ oxidoreductase (rxn30386_c), EC 1.8.1.4
   Dihydrolipolprotein + NAD ⇌ Lipoylprotein + NADH + H+  (cytosol)
   Genes: sub:SUB1100

Genes: sub:SUB0316, sub:SUB0445, gtn:GTNG_2272, obj:EIO64_02585, tit:Thit_1141, apo:Arcpr_1465, sub:SUB0651, sub:SUB0810, sub:SUB0811, sub:SUB1848, sub:SUB1849, sub:SUB0874, rto:RTO_23720, kci:CKCE_0405, sub:SUB0939, sub:SUB1100, sub:SUB0065, sub:SUB0447